Purine catabolism in Streptococcus agalactiae GB00557
Subsystem of AGORA2 Streptococcus agalactiae GB00557, a genome-scale metabolic model of Streptococcus agalactiae GB00557, version 2.01. It holds 14 reactions and 16 genes.

- 5-amino-1-(5-phospho-D-ribosyl)imidazole-4-carboxylate + proton -> 5-amino-1-(5-phospho-D-ribosyl)imidazole + Carbon dioxide in the cytosol. 5aizc decarboxylase (EC 4.1.1.21), encoded by (SAG0329_RS114640 and SAG0329_RS114645) or SAG0329_RS114645 or SAG0329_RS114640.
- 5-Hydroxyisourate + Water <-> 5-Hydroxy-2-oxo-4-ureido-2,5-dihydro-1H-imidazole-5-carboxylate + proton in the cytosol. 5-Hydroxyisourate amidohydrolase, encoded by WP_000275477.1 or SAG0329_RS119930.
- Adenosine + Water + proton -> Inosine + Ammonium in the cytosol. Adenosine Deaminase (EC 3.5.4.4), encoded by SAG0329_RS113940 or WP_000189636.1.
- Inosine + hydrogenphosphate <-> Hypoxanthine + alpha-D-Ribose 1-phosphate in the cytosol. Purine-Nucleoside Phosphorylase (Inosine) (EC 2.4.2.1, 2.4.2.15), encoded by (SAG0329_RS117310 or SAG0329_RS117300) or (WP_000173383.1 or WP_000022110.1).
- Deoxyinosine + hydrogenphosphate <-> 2-Deoxy-D-ribose 1-phosphate + Hypoxanthine in the cytosol. Purine-Nucleoside Phosphorylase (Deoxyinosine) (EC 2.4.2.1, 2.4.2.4), encoded by (SAG0329_RS117300 or SAG0329_RS117310) or (WP_000022110.1 or WP_000173383.1).
- 2-deoxyadenosine + hydrogenphosphate <-> 2-Deoxy-D-ribose 1-phosphate + Adenine in the cytosol. Purine-Nucleoside Phosphorylase (Deoxyadenosine) (EC 2.4.2.1), encoded by (SAG0329_RS117300 or SAG0329_RS117310) or (WP_000173383.1 or WP_000022110.1).
- Deoxyguanosine + hydrogenphosphate <-> 2-Deoxy-D-ribose 1-phosphate + Guanine in the cytosol. Purine-Nucleoside Phosphorylase (Deoxyguanosine) (EC 2.4.2.1, 2.4.2.4), encoded by (SAG0329_RS117300 or SAG0329_RS117310) or (WP_000173383.1 or WP_000022110.1).
- Guanine + Water + proton -> Ammonium + Xanthine in the cytosol. Guanine Deaminase (EC 3.5.4.3), encoded by SAG0329_RS113940 or WP_000189636.1.
- Water + Xanthine <-> 5-Ureido-4-imidazole carboxylate + proton in the cytosol. Xanthine hydrolysis, encoded by SAG0329_RS113695.
- 5-Phospho-alpha-D-ribose 1-diphosphate + Xanthine -> Diphosphate + Xanthosine 5-phosphate in the cytosol. xanthine phosphoribosyltransferase (EC 2.4.2.22, 2.4.2.8), encoded by (hpt [WP_000892188.1] or SAG0329_RS116485) or (SAG0329_RS119745 or WP_000770391.1).
- Guanosine + hydrogenphosphate <-> Guanine + alpha-D-Ribose 1-phosphate in the cytosol. Purine-Nucleoside Phosphorylase (Guanosine) (EC 2.4.2.1, 2.4.2.15), encoded by (SAG0329_RS117310 or SAG0329_RS117300) or (WP_000022110.1 or WP_000173383.1).
- Nebularine + hydrogenphosphate <-> Purine + alpha-D-Ribose 1-phosphate in the cytosol. Purine nucleoside:orthophosphate ribosyltransferase, encoded by WP_000173383.1 or WP_000022110.1.
- N-Formimidoylglycine <-> 4-Imidazolone + Water + proton in the cytosol. N-Formiminoglycine hydroxylase, encoded by SAG0329_RS113695.
- Water + IMP -> Inosine + hydrogenphosphate in the cytosol. 5-Nucleotidase (IMP) (EC 3.1.3.5, 3.1.3.99), encoded by SAG0329_RS114290.